One subsystem of SRR9220600.asm1 (Gibbons-Lab/2021_microbiome_course_data), a genome-scale metabolic model of an organism or community that the file does not name: 8 reactions and 11 genes.
The model file names no subsystems; reactions are grouped by the subsystem or pathway that their identifiers have in BiGG, VMH, KEGG or MetaCyc, so a group may be only a fragment of its pathway.

1. Isocitrate lyase, EC 4.1.3.1
   Isocitrate => Glyoxylate + Succinate  (cytosol)
   Genes: k141_20_4

2. Malate synthase, EC 2.3.3.9
   Acetyl-CoA + Glyoxylate + H2O => Coenzyme A + H+ + L-Malate  (cytosol)
   Genes: k141_20_3 or k141_30_22

3. Malic enzyme (NAD), EC 1.1.1.38, 1.1.1.39
   L-Malate + Nicotinamide adenine dinucleotide => CO2 + Nicotinamide adenine dinucleotide - reduced + Pyruvate  (cytosol)
   Genes: k141_12_15 or k141_63_50

4. Malic enzyme (NADP), EC 1.1.1.40
   L-Malate + Nicotinamide adenine dinucleotide phosphate => CO2 + Nicotinamide adenine dinucleotide phosphate - reduced + Pyruvate  (cytosol)
   Genes: k141_12_15 or k141_63_50

5. Inorganic diphosphatase, EC 3.6.1.1
   H2O + Diphosphate => H+ + 2 Phosphate  (cytosol)
   Genes: k141_35_11 or k141_4_23 or k141_63_95 or k141_85_19

6. Inorganic triphosphatase, EC 3.6.1.25
   H2O + Inorganic triphosphate => H+ + Phosphate + Diphosphate  (cytosol)
   Genes: k141_4_23 or k141_63_95

7. Phosphoenolpyruvate carboxylase, EC 4.1.1.31
   CO2 + H2O + Phosphoenolpyruvate => H+ + Oxaloacetate + Phosphate  (cytosol)
   Genes: k141_105_23

8. Phosphoenolpyruvate carboxykinase, EC 4.1.1.49
   ATP + Oxaloacetate => ADP + CO2 + Phosphoenolpyruvate  (cytosol)
   Genes: k141_24_121

Genes: k141_20_4, k141_20_3, k141_30_22, k141_12_15, k141_63_50, k141_35_11, k141_4_23, k141_63_95, k141_85_19, k141_105_23, k141_24_121

Subsystem: Anaplerotic Reactions